Organism: Rattus norvegicus
Category: Metabolite Pathway / Metabolic

## Summary
A triglyceride (TG, triacylglycerol, TAG, or triacylglyceride) is an ester derived from glycerol and three fatty acids. Triglycerides are the main constituents of body fat in humans and other animals, as well as vegetable fat. They are also present in the blood to enable the bidirectional transference of adipose fat and blood glucose from the liver, and are a major component of human skin oils (Wikipedia). De novo biosynthesis of triglycerides is also known as the phosphatidic acid pathway, and it is mainly associated with the liver and adipose tissue. All membrane-localized enzymes are coloured dark green in the image. First, dihydroxyacetone phosphate (or glycerone phosphate) from glycolysis is used by the cytosolic enzyme glycerol-3-phosphate dehydrogenase [NAD(+)] to synthesize sn-glycerol 3-phosphate. Second, the mitochondrial outer membrane enzyme glycerol-3-phosphate acyltransferase esterifies an acyl-group to the sn-1 position of sn-glycerol 3-phosphate to form 1-acyl-sn-glycerol 3-phosphate (lysophosphatidic acid or LPA). The next three steps are localized to the endoplasmic reticulum membrane. The enzyme 1-acyl-sn-glycerol-3-phosphate acyltransferase converts LPA into phosphatidic acid (1,2-diacyl-sn-glycerol 3-phosphate) by esterifying an acyl-group to the sn-2 position of the glycerol backbone. Next, magnesium-dependent phosphatidate phosphatase catalyzes the conversion of phosphatidic acid into diacylglycerol. Last, the enzyme diacylglycerol O-acyltransferase synthesizes triacylglycerol from diacylglycerol and a fatty acyl-CoA.

## Proteins
Glycerol-3-phosphate dehydrogenase [NAD(+)] (Gpd1l, D3ZAP9); Glycerol-3-phosphate acyltransferase 2, mitochondrial (Gpat2, D3ZI76); 1-acylglycerol-3-phosphate O-acyltransferase 1; Lipin 2; Diacylglycerol O-acyltransferase 1 (Dgat1, Q9ERM3)

## Metabolites
Coenzyme A; DG(18:1(11Z)/22:1(13Z)/0:0); Dihydroxyacetone phosphate; Erucoyl-CoA; Glycerol 3-phosphate; Hydrogen Ion; LPA(18:1(11Z)/0:0); NAD; NADH; PA(18:1(11Z)/22:1(13Z)); Phosphate; TG(18:1(11Z)/22:1(13Z)/24:0); Tetracosanoyl-CoA; Water; cis-Vaccenoyl-CoA

## Reactions and transport
1. NADH + Dihydroxyacetone phosphate + Hydrogen Ion => NAD + Glycerol 3-phosphate; enzyme: Glycerol-3-phosphate dehydrogenase [NAD(+)], cytoplasmic (Gpd1l)
2. Glycerol 3-phosphate + cis-Vaccenoyl-CoA => Coenzyme A + LPA(18:1(11Z)/0:0); enzyme: Glycerol-3-phosphate acyltransferase 2, mitochondrial (Gpat2)
3. Transport: LPA(18:1(11Z)/0:0) [Mitochondrial Outer Membrane] => LPA(18:1(11Z)/0:0) [Endoplasmic Reticulum Membrane]
4. LPA(18:1(11Z)/0:0) + Erucoyl-CoA => Coenzyme A + PA(18:1(11Z)/22:1(13Z)); enzyme: 1-acylglycerol-3-phosphate O-acyltransferase 1
5. Water + PA(18:1(11Z)/22:1(13Z)) => DG(18:1(11Z)/22:1(13Z)/0:0) + Phosphate; enzyme: Lipin 2
6. Tetracosanoyl-CoA + DG(18:1(11Z)/22:1(13Z)/0:0) => Coenzyme A + TG(18:1(11Z)/22:1(13Z)/24:0); enzyme: Diacylglycerol O-acyltransferase (Dgat1)

## Linked pathways
Glycolysis via Dihydroxyacetone phosphate

## References
PMID 15057822, PMID 22673903

Pathway: De Novo Triacylglycerol Biosynthesis TG(18:1(11Z)/22:1(13Z)/24:0) (SMP0090366, PW091386)